A KEGG organism pathway
Organism: Lactobacillus amylovorus GRL1118 (Prokaryotes > Bacteria > Bacilli > Lactobacillus)
The steps and any description are KEGG's general ones. This genome's genes are matched to them by orthology.

Reaction sequence 1:
Step 1: 5-Phospho-alpha-D-ribose 1-diphosphate + L-Glutamine => 5-Phosphoribosylamine. 5-Phosphoribosylamine + Diphosphate + L-Glutamate <=> L-Glutamine + 5-Phospho-alpha-D-ribose 1-diphosphate + H2O (R01072, EC 2.4.2.14). Catalysed by amidophosphoribosyltransferase: LAB52_07835.
Step 2: 5-Phosphoribosylamine => 5'-Phosphoribosylglycinamide. ATP + 5-Phosphoribosylamine + Glycine <=> ADP + Orthophosphate + 5'-Phosphoribosylglycinamide (R04144, EC 6.3.4.13). Catalysed by phosphoribosylamine---glycine ligase: LAB52_07815.
Step 3: 5'-Phosphoribosylglycinamide => 5'-Phosphoribosyl-N-formylglycinamide. 10-Formyltetrahydrofolate + 5'-Phosphoribosylglycinamide <=> Tetrahydrofolate + 5'-Phosphoribosyl-N-formylglycinamide (R04325, EC 2.1.2.2). Catalysed by phosphoribosylglycinamide formyltransferase 1: LAB52_07825.
Step 4: 5'-Phosphoribosyl-N-formylglycinamide => 2-(Formamido)-N1-(5'-phosphoribosyl)acetamidine. ATP + 5'-Phosphoribosyl-N-formylglycinamide + L-Glutamine + H2O <=> ADP + Orthophosphate + 2-(Formamido)-N1-(5'-phosphoribosyl)acetamidine + L-Glutamate (R04463, EC 6.3.5.3). Catalysed by phosphoribosylformylglycinamidine synthase subunit PurS: LAB52_07850; phosphoribosylformylglycinamidine synthase subunit PurQ / glutaminase: LAB52_07845; phosphoribosylformylglycinamidine synthase subunit PurL: LAB52_07840.
Step 5: 2-(Formamido)-N1-(5'-phosphoribosyl)acetamidine => Aminoimidazole ribotide. ATP + 2-(Formamido)-N1-(5'-phosphoribosyl)acetamidine <=> ADP + Orthophosphate + Aminoimidazole ribotide (R04208, EC 6.3.3.1). Catalysed by phosphoribosylformylglycinamidine cyclo-ligase: LAB52_07830.
Step 6: Aminoimidazole ribotide => 5-Carboxyamino-1-(5-phospho-D-ribosyl)imidazole. ATP + Aminoimidazole ribotide + HCO3- <=> ADP + Orthophosphate + 5-Carboxyamino-1-(5-phospho-D-ribosyl)imidazole (R07404, EC 6.3.4.18). Catalysed by 5-(carboxyamino)imidazole ribonucleotide synthase: LAB52_07860.
Step 7: 5-Carboxyamino-1-(5-phospho-D-ribosyl)imidazole <=> 1-(5-Phospho-D-ribosyl)-5-amino-4-imidazolecarboxylate (R07405, EC 5.4.99.18). Catalysed by 5-(carboxyamino)imidazole ribonucleotide mutase: LAB52_07865.
Step 8: 1-(5-Phospho-D-ribosyl)-5-amino-4-imidazolecarboxylate <=> 1-(5'-Phosphoribosyl)-5-amino-4-(N-succinocarboxamide)-imidazole. ATP + 1-(5-Phospho-D-ribosyl)-5-amino-4-imidazolecarboxylate + L-Aspartate <=> ADP + Orthophosphate + 1-(5'-Phosphoribosyl)-5-amino-4-(N-succinocarboxamide)-imidazole (R04591, EC 6.3.2.6). Catalysed by phosphoribosylaminoimidazole-succinocarboxamide synthase: LAB52_07855.
Step 9: 1-(5'-Phosphoribosyl)-5-amino-4-(N-succinocarboxamide)-imidazole <=> 1-(5'-Phosphoribosyl)-5-amino-4-imidazolecarboxamide. 1-(5'-Phosphoribosyl)-5-amino-4-(N-succinocarboxamide)-imidazole <=> Fumarate + 1-(5'-Phosphoribosyl)-5-amino-4-imidazolecarboxamide (R04559, EC 4.3.2.2). Catalysed by adenylosuccinate lyase: LAB52_09315.
Step 10: 1-(5'-Phosphoribosyl)-5-amino-4-imidazolecarboxamide => 1-(5'-Phosphoribosyl)-5-formamido-4-imidazolecarboxamide. 10-Formyltetrahydrofolate + 1-(5'-Phosphoribosyl)-5-amino-4-imidazolecarboxamide <=> Tetrahydrofolate + 1-(5'-Phosphoribosyl)-5-formamido-4-imidazolecarboxamide (R04560, EC 2.1.2.3). Catalysed by phosphoribosylaminoimidazolecarboxamide formyltransferase / IMP cyclohydrolase: LAB52_07820.
Step 11: 1-(5'-Phosphoribosyl)-5-formamido-4-imidazolecarboxamide <=> IMP. IMP + H2O <=> 1-(5'-Phosphoribosyl)-5-formamido-4-imidazolecarboxamide (R01127, EC 3.5.4.10). Catalysed by phosphoribosylaminoimidazolecarboxamide formyltransferase / IMP cyclohydrolase: LAB52_07820.

Reaction sequence 2 (genes listed for only part of it):
Step 1: IMP => Xanthosine 5'-phosphate. IMP + NAD+ + H2O <=> Xanthosine 5'-phosphate + NADH + H+ (R01130, EC 1.1.1.205). Catalysed by IMP dehydrogenase: LAB52_01030.
Step 2: Xanthosine 5'-phosphate => GMP. ATP + Xanthosine 5'-phosphate + Ammonia <=> AMP + Diphosphate + GMP (R01230, EC 6.3.5.2). Catalysed by GMP synthase (glutamine-hydrolysing): guaA (LAB52_01250). Alternatively: ATP + Xanthosine 5'-phosphate + L-Glutamine + H2O <=> AMP + Diphosphate + GMP + L-Glutamate (R01231, EC 6.3.5.2). Catalysed by GMP synthase (glutamine-hydrolysing): guaA.
Step 3: GMP <=> GDP. ATP + GMP <=> ADP + GDP (R00332, EC 2.7.4.8). Catalysed by guanylate kinase: gmk (LAB52_06820), LAB52_08735.
Step 4: GDP <=> GTP. Reaction R00330. No gene is listed for this step.

Reaction sequence 3 (genes listed for only part of it):
Step 1: IMP => N6-(1,2-Dicarboxyethyl)-AMP. GTP + IMP + L-Aspartate <=> GDP + Orthophosphate + N6-(1,2-Dicarboxyethyl)-AMP (R01135, EC 6.3.4.4). Catalysed by adenylosuccinate synthase: LAB52_09320.
Step 2: N6-(1,2-Dicarboxyethyl)-AMP => AMP. N6-(1,2-Dicarboxyethyl)-AMP <=> Fumarate + AMP (R01083, EC 4.3.2.2). Catalysed by adenylosuccinate lyase: LAB52_09315.
Step 3: AMP <=> ADP. ATP + AMP <=> 2 ADP (R00127, EC 2.7.4.3). Catalysed by adenylate kinase: adk (LAB52_01545).
Step 4: ADP <=> ATP. Reaction R00331. No gene is listed for this step.

Further reactions:
- Adenosine => Inosine. Adenosine + H2O <=> Inosine + Ammonia (R01560, EC 3.5.4.4). Catalysed by adenosine deaminase: LAB52_07740.
- D-Ribose 5-phosphate => 5-Phospho-alpha-D-ribose 1-diphosphate. ATP + D-Ribose 5-phosphate <=> AMP + 5-Phospho-alpha-D-ribose 1-diphosphate (R01049, EC 2.7.6.1). Catalysed by ribose-phosphate pyrophosphokinase: LAB52_00685, LAB52_01155.
- 1-(5'-Phosphoribosyl)-5-amino-4-imidazolecarboxamide <=> 5-Amino-4-imidazolecarboxyamide. 1-(5'-Phosphoribosyl)-5-amino-4-imidazolecarboxamide + Diphosphate <=> 5-Amino-4-imidazolecarboxyamide + 5-Phospho-alpha-D-ribose 1-diphosphate (R04378, EC 2.4.2.7). Catalysed by adenine phosphoribosyltransferase: LAB52_06375.
- Hypoxanthine => IMP. IMP + Diphosphate <=> Hypoxanthine + 5-Phospho-alpha-D-ribose 1-diphosphate (R01132, EC 2.4.2.8). Catalysed by hypoxanthine phosphoribosyltransferase: LAB52_03035, LAB52_05325.
- Deoxyadenosine => dAMP. ATP + Deoxyadenosine <=> ADP + dAMP (R02089, EC 2.7.1.76). Catalysed by deoxyadenosine kinase: LAB52_09560.
- dAMP <=> dADP. ATP + dAMP <=> ADP + dADP (R01547, EC 2.7.4.3). Catalysed by adenylate kinase: adk.
- Deoxyadenosine => Deoxyinosine. Deoxyadenosine + H2O <=> Deoxyinosine + Ammonia (R02556, EC 3.5.4.4). Catalysed by adenosine deaminase: LAB52_07740.
- AMP <=> Adenine. AMP + Diphosphate <=> Adenine + 5-Phospho-alpha-D-ribose 1-diphosphate (R00190, EC 2.4.2.7). Catalysed by adenine phosphoribosyltransferase: LAB52_06375.
- Xanthine => Xanthosine 5'-phosphate. Xanthosine 5'-phosphate + Diphosphate <=> Xanthine + 5-Phospho-alpha-D-ribose 1-diphosphate (R02142, EC 2.4.2.22, 2.4.2.8). Catalysed by hypoxanthine phosphoribosyltransferase: LAB52_03035, LAB52_05325; xanthine phosphoribosyltransferase: LAB52_01230.
- Carbamoyl phosphate => HCO3- + Ammonia. ATP + Ammonia + HCO3- <=> ADP + Carbamoyl phosphate + H2O (R00150, EC 2.7.2.2). Catalysed by carbamate kinase: LAB52_06315.
- P1,P4-Bis(5'-adenosyl)tetraphosphate => ATP. P1,P4-Bis(5'-adenosyl)tetraphosphate + H2O <=> ATP + AMP (R00184, EC 3.6.1.17). Catalysed by bis(5'-nucleosidyl)-tetraphosphatase: LAB52_02280.
- ATP => dATP. dATP + Thioredoxin disulfide + H2O <=> ATP + Thioredoxin (R02014, EC 1.17.4.2). Catalysed by ribonucleoside-triphosphate reductase (thioredoxin): LAB52_00155.
- ATP => dATP. ATP + Formate <=> dATP + CO2 + H2O (R11634, EC 1.1.98.6). Catalysed by ribonucleoside-triphosphate reductase (formate): LAB52_00820.
- GMP => IMP. IMP + Ammonia + NADP+ <=> GMP + NADPH + H+ (R01134, EC 1.7.1.7). Catalysed by GMP reductase: LAB52_09325.
- Guanine => GMP. GMP + Diphosphate <=> Guanine + 5-Phospho-alpha-D-ribose 1-diphosphate (R01229, EC 2.4.2.22, 2.4.2.8). Catalysed by hypoxanthine phosphoribosyltransferase: LAB52_03035, LAB52_05325; xanthine phosphoribosyltransferase: LAB52_01230.
- dGTP => dGMP. dGTP + H2O <=> dGMP + Diphosphate (R01855, EC 3.6.1.-). Catalysed by XTP/dITP diphosphohydrolase: LAB52_02090.
- Deoxyguanosine <=> dGMP. ATP + Deoxyguanosine <=> ADP + dGMP (R01967, EC 2.7.1.113). Catalysed by deoxyguanosine kinase: LAB52_09565.
- dGMP <=> dGDP. ATP + dGMP <=> ADP + dGDP (R02090, EC 2.7.4.8). Catalysed by guanylate kinase: gmk, LAB52_08735.
- N6-Succino-2-amino-2'-deoxyadenylate => dZMP. N6-Succino-2-amino-2'-deoxyadenylate <=> dZMP + Fumarate (R12851, EC 4.3.2.2). Catalysed by adenylosuccinate lyase: LAB52_09315.
- dZMP => dZDP. dZMP + ATP <=> dZDP + ADP (R12852, EC 2.7.4.8). Catalysed by guanylate kinase: gmk, LAB52_08735.
- GTP => Guanosine 3'-diphosphate 5'-triphosphate. ATP + GTP <=> AMP + Guanosine 3'-diphosphate 5'-triphosphate (R00429, EC 2.7.6.5). Catalysed by GTP diphosphokinase / guanosine-3',5'-bis(diphosphate) 3'-diphosphatase: LAB52_04655; GTP pyrophosphokinase: LAB52_03200, LAB52_07365.
- Guanosine 3'-diphosphate 5'-triphosphate <=> Guanosine 3',5'-bis(diphosphate). Guanosine 3'-diphosphate 5'-triphosphate + H2O <=> Guanosine 3',5'-bis(diphosphate) + Orthophosphate (R03409, EC 3.6.1.11, 3.6.1.40). Catalysed by exopolyphosphatase / guanosine-5'-triphosphate,3'-diphosphate pyrophosphatase: LAB52_05340, LAB52_05355.
- Guanosine 3',5'-bis(diphosphate) <=> GDP. Guanosine 3',5'-bis(diphosphate) + H2O <=> GDP + Diphosphate (R00336, EC 3.1.7.2). Catalysed by GTP diphosphokinase / guanosine-3',5'-bis(diphosphate) 3'-diphosphatase: LAB52_04655.
- GTP => P1,P4-Bis(5'-guanosyl) tetraphosphate. P1,P4-Bis(5'-guanosyl) tetraphosphate + H2O <=> GTP + GMP (R01232, EC 3.6.1.17). Catalysed by bis(5'-nucleosidyl)-tetraphosphatase: LAB52_02280.
- GTP => dGTP. dGTP + Thioredoxin disulfide + H2O <=> GTP + Thioredoxin (R02020, EC 1.17.4.2). Catalysed by ribonucleoside-triphosphate reductase (thioredoxin): LAB52_00155.
- GTP => dGTP. GTP + Formate <=> dGTP + CO2 + H2O (R11633, EC 1.1.98.6). Catalysed by ribonucleoside-triphosphate reductase (formate): LAB52_00820.
- ITP => IMP. ITP + H2O <=> IMP + Diphosphate (R00720, EC 3.6.1.66). Catalysed by XTP/dITP diphosphohydrolase: LAB52_02090.
- ADP-ribose => D-Ribose 5-phosphate. ADP-ribose + H2O <=> AMP + D-Ribose 5-phosphate (R01054, EC 3.6.1.13, 3.6.1.-). Catalysed by ADP-ribose diphosphatase: LAB52_04080.
- alpha-D-Ribose 1-phosphate <=> D-Ribose 5-phosphate (R01057, EC 5.4.2.2). Catalysed by phosphoglucomutase: LAB52_03385.
- P1,P4-Bis(5'-xanthosyl) tetraphosphate => XTP. P1,P4-Bis(5'-xanthosyl) tetraphosphate + H2O <=> XTP + Xanthosine 5'-phosphate (R02805, EC 3.6.1.17). Catalysed by bis(5'-nucleosidyl)-tetraphosphatase: LAB52_02280.
- XTP => Xanthosine 5'-phosphate. XTP + H2O <=> Xanthosine 5'-phosphate + Diphosphate (R02720, EC 3.6.1.66). Catalysed by XTP/dITP diphosphohydrolase: LAB52_02090.
- dITP => 2'-Deoxyinosine 5'-phosphate. dITP + H2O <=> 2'-Deoxyinosine 5'-phosphate + Diphosphate (R03531, EC 3.6.1.66). Catalysed by XTP/dITP diphosphohydrolase: LAB52_02090.
- 2',3'-Cyclic AMP => 3'-AMP. 2',3'-Cyclic AMP + H2O <=> 3'-AMP (R03537, EC 3.1.4.16). Catalysed by 2',3'-cyclic-nucleotide 2'-phosphodiesterase / 3'-nucleotidase: LAB52_04760.
- 3'-AMP => Adenosine. 3'-AMP + H2O <=> Adenosine + Orthophosphate (R01562, EC 3.1.3.6). Catalysed by 2',3'-cyclic-nucleotide 2'-phosphodiesterase / 3'-nucleotidase: LAB52_04760.
- 2',3'-Cyclic GMP => Guanosine 3'-phosphate. 2',3'-Cyclic GMP + H2O <=> Guanosine 3'-phosphate (R05135, EC 3.1.4.16). Catalysed by 2',3'-cyclic-nucleotide 2'-phosphodiesterase / 3'-nucleotidase: LAB52_04760.
- Guanosine 3'-phosphate => Guanosine. Guanosine 3'-phosphate + H2O <=> Guanosine + Orthophosphate (R02148, EC 3.1.3.6). Catalysed by 2',3'-cyclic-nucleotide 2'-phosphodiesterase / 3'-nucleotidase: LAB52_04760.

Name of this pathway: Purine metabolism - Lactobacillus amylovorus GRL1118
KEGG pathway lay00230
Class: Metabolism > Nucleotide metabolism

Modules complete in this genome:
- De novo purine biosynthesis, PRPP + glutamine => IMP (M00048)
- PRPP biosynthesis, ribose-5P => PRPP (M00005)
